Pyruvate metabolism in Methylocella silvestris (strain BL2 / DSM 15510 / NCIMB 13906)
Subsystem of Path2Models BMID000000141260, a genome-scale metabolic model of Methylocella silvestris (strain BL2 / DSM 15510 / NCIMB 13906). It holds 44 reactions and 83 genes.
The model assigns no subsystems; reactions are grouped by the KEGG pathway of their KEGG reaction, so a group may be only a fragment of its pathway. Arrows are two-way because the pipeline did not curate directions.

1. Acetyl-CoA:acetyl-CoA C-acetyltransferase (MNXR341_i), EC 2.3.1.16, 2.3.1.9
   CoA + acetoacetyl-CoA(4-) <-> 2 acetyl-CoA(4-)  (intracellular)
   Genes: Msil_2996

2. acetyl-CoA:enzyme N6-(dihydrolipoyl)lysine S-acetyltransferase (MNXR15075_i), EC 2.3.1.12
   dihydrolipoylprotein + acetyl-CoA(4-) <-> CoA + [Dihydrolipoyllysine-residue acetyltransferase] S-acetyldihydrolipoyllysine  (intracellular)
   Genes: Msil_0521 or Msil_3731 or Msil_0519 or Msil_0520 or Msil_0522 or Msil_1639 or Msil_2506 or Msil_3729 or Msil_3730

3. R03270 (MNXR59470_i), EC 1.2.4.1
   H(+) + [Dihydrolipoyllysine-residue acetyltransferase] S-acetyldihydrolipoyllysine + Thiamine diphosphate <-> 2-Hydroxyethyl-ThPP + Enzyme N6-(lipoyl)lysine  (intracellular)
   Genes: Msil_0519 or Msil_0520 or Msil_1639 or Msil_3729 or Msil_3730 or Msil_0521 or Msil_0522 or Msil_2506 or Msil_3731

4. pyruvate:thiamin diphosphate acetaldehydetransferase (decarboxylating) (MNXR59103_i), EC 1.2.4.1, 2.2.1.6, 4.1.1.1
   H(+) + H(+) + pyruvate + Thiamine diphosphate <-> CO(2) + 2-Hydroxyethyl-ThPP  (intracellular)
   Genes: Msil_0519 or Msil_0520 or Msil_1639 or Msil_3729 or Msil_3730 or Msil_3009 or Msil_3010 or Msil_0521 or Msil_0522 or Msil_2506 or Msil_3731 or MetaCyc_GCND_529_MONOMER or MetaCyc_GCND_528_MONOMER or MetaCyc_GCND_3784_MONOMER

5. ATP:oxaloacetate carboxy-lyase (transphosphorylating;phosphoenolpyruvate-forming) (MNXR4383_i), EC 4.1.1.49
   CO(2) + ADP + phosphoenolpyruvate <-> ATP + oxaloacetate  (intracellular)
   Genes: Msil_1375 or Msil_1718 or Msil_1819 or MetaCyc_GCND_1400_MONOMER

6. (S)-malate:NAD+ oxidoreductase (MNXR3464_i), EC 1.1.1.299, 1.1.1.37, 1.1.1.38
   H(+) + NADH(2-) + oxaloacetate <-> NAD(+) + (S)-malate  (intracellular)
   Genes: Msil_2501 or MetaCyc_GCND_1353_MONOMER

7. (S)-malate hydro-lyase (fumarate-forming) (MNXR2338_i), EC 4.2.1.2
   H2O + fumarate(2-) <-> (S)-malate  (intracellular)
   Genes: Msil_0162 or Msil_0283 or MetaCyc_GCND_288_MONOMER

8. (S)-Malate:NADP+ oxidoreductase(oxaloacetate-decarboxylating) (MNXR3471_i), EC 1.1.1.38, 1.1.1.39, 1.1.1.40, 4.1.1.3
   CO(2) + pyruvate + NADPH <-> NADP(+) + (S)-malate  (intracellular)
   Genes: Msil_0083 or MetaCyc_GCND_2544_MONOMER or MetaCyc_GCND_83_MONOMER

9. acetyl-CoA:glyoxylate C-acetyltransferase (thioester-hydrolysing, carboxymethyl-forming) (MNXR3388_i), EC 2.3.3.9, 4.1.3.2
   H2O + acetyl-CoA(4-) + glyoxylate <-> H(+) + CoA + (S)-malate  (intracellular)
   Genes: Msil_1325 or MetaCyc_GCND_1350_MONOMER

10. (S)-malate:NAD+ oxidoreductase (decarboxylating) (MNXR3470_i), EC 1.1.1.38, 1.1.1.39, 1.1.1.40, 4.1.1.3
   NAD(+) + (S)-malate <-> NADH(2-) + CO(2) + pyruvate  (intracellular)
   Genes: Msil_0083 or MetaCyc_GCND_2544_MONOMER

11. phosphate:oxaloacetate carboxy-lyase (adding phosphate;phosphoenolpyruvate-forming) (MNXR4381_i), EC 4.1.1.31
   H(+) + oxaloacetate + phosphate <-> CO(2) + H2O + phosphoenolpyruvate  (intracellular)
   Genes: Msil_1718 or Msil_1819 or Msil_1375

12. pyruvate:ubiquinone oxidoreductase (MNXR35807_i), EC 1.2.5.1
   H2O + pyruvate + Ubiquinone <-> CO(2) + acetate + Ubiquinol  (intracellular)
   Genes: Msil_2187 or Msil_2816

13. Acetaldehyde:NAD+ oxidoreductase (MNXR657_i), EC 1.17.1.4, 1.2.1.18, 1.2.1.19, 1.2.1.21, 1.2.1.22, 1.2.1.24, 1.2.1.28, 1.2.1.3, 1.2.1.31, 1.2.1.32, 1.2.1.36, 1.2.1.39, 1.2.1.41, 1.2.1.46, 1.2.1.47, 1.2.1.48, 1.2.1.5, 1.2.1.69, 1.2.1.8, 1.5.1.12
   H2O + acetaldehyde + NAD(+) <-> 2 H(+) + NADH(2-) + acetate  (intracellular)
   Genes: Msil_2342 or MetaCyc_GCND_1506_MONOMER or MetaCyc_GCND_1735_MONOMER or MetaCyc_GCND_2386_MONOMER or MetaCyc_GCND_3484_MONOMER or MetaCyc_GCND_3936_MONOMER

14. ATP:acetate phosphotransferase (MNXR390_i), EC 2.7.2.1, 2.7.2.15
   acetyl phosphate(2-) + ADP <-> acetate + ATP  (intracellular)
   Genes: Msil_2706 or Msil_2978 or MetaCyc_GCND_2749_MONOMER or MetaCyc_GCND_3027_MONOMER

15. ATP:acetate adenylyltransferase (MNXR56306_i), EC 6.2.1.1
   H(+) + acetate + ATP <-> diphosphate(3-) + acetyl AMP  (intracellular)
   Genes: Msil_1226

16. acetyl adenylate:CoA acetyltransferase (MNXR56276_i), EC 6.2.1.1
   H(+) + AMP + acetyl-CoA(4-) <-> CoA + acetyl AMP  (intracellular)
   Genes: Msil_1226

17. ATP:pyruvate,phosphate phosphotransferase (MNXR4389_i), EC 2.7.9.1
   pyruvate + ATP + phosphate <-> H(+) + diphosphate(3-) + AMP + phosphoenolpyruvate  (intracellular)
   Genes: Msil_0716 or Msil_1615 or Msil_3442 or MetaCyc_GCND_732_MONOMER or MetaCyc_GCND_1644_MONOMER

18. ATP:pyruvate 2-O-phosphotransferase (MNXR4545_i), EC 2.7.1.40
   pyruvate + ATP <-> H(+) + ADP + phosphoenolpyruvate  (intracellular)
   Genes: Msil_3702 or Msil_0968 or MetaCyc_GCND_3757_MONOMER

19. NTP:pyruvate O2-phosphotransferase (MNXR15015_i), EC 2.7.1.40
   pyruvate + ribonucleoside triphosphate <-> ribonucleoside diphosphate + phosphoenolpyruvate  (intracellular)
   Genes: Msil_3702

20. GTP:oxaloacetate carboxy-lyase (adding GTP;phosphoenolpyruvate-forming) (MNXR55831_i), EC 4.1.1.32
   H(+) + oxaloacetate + GTP <-> CO(2) + GDP(2-) + phosphoenolpyruvate  (intracellular)
   Genes: Msil_1375 or Msil_1718 or Msil_1819

21. pyruvate:ferredoxin 2-oxidoreductase (CoA-acetylating) (MNXR56605_i), EC 1.2.7.-, 1.2.7.1
   H(+) + CO(2) + reduced ferredoxin + acetyl-CoA(4-) <-> CoA + oxidized ferredoxin + pyruvate  (intracellular)
   Genes: Msil_0519 or Msil_0520 or Msil_0521 or Msil_0522 or Msil_1639 or Msil_2506 or Msil_3729 or Msil_3730 or Msil_3731 or Msil_2987

22. Pyruvate:carbon-dioxide ligase (ADP-forming) (MNXR4112_i), EC 6.4.1.1
   pyruvate + ATP + bicarbonate <-> H(+) + oxaloacetate + ADP + phosphate  (intracellular)
   Genes: Msil_1360 or MetaCyc_GCND_1385_MONOMER

23. ITP:oxaloacetate carboxy-lyase (adding ITP; phosphoenolpyruvate-forming) (MNXR57656_i), EC 4.1.1.32, 4.1.1.49
   H(+) + CO(2) + phosphoenolpyruvate + IDP <-> ITP(3-) + oxaloacetate  (intracellular)
   Genes: Msil_1375 or Msil_1718 or Msil_1819

24. oxaloacetate carboxy-lyase (pyruvate-forming) (MNXR3932_i), EC 1.1.1.38, 1.1.1.40, 4.1.1.-, 4.1.1.3
   H(+) + oxaloacetate <-> CO(2) + pyruvate  (intracellular)
   Genes: Msil_1360

25. Acetyl-CoA:formate C-acetyltransferase (MNXR4175_i), EC 1.97.1.4, 2.3.1.54
   CoA + pyruvate <-> acetyl-CoA(4-) + formate  (intracellular)
   Genes: Msil_0519 or Msil_0520 or Msil_0521 or Msil_0522 or Msil_1639 or Msil_2506 or Msil_3729 or Msil_3730 or Msil_3731

26. acetyl-CoA:3-methyl-2-oxobutanoate C-acetyltransferase (thioester-hydrolysing, carboxymethyl-forming) (MNXR3135_i), EC 2.3.3.13, 4.1.3.12
   H2O + acetyl-CoA(4-) + 3-methyl-2-oxobutanoate <-> H(+) + CoA + (2S)-2-isopropylmalate(2-)  (intracellular)
   Genes: Msil_0137 or Msil_0683 or MetaCyc_GCND_697_MONOMER

27. acetyl-CoA:2-oxoglutarate C-acetyltransferase (thioester-hydrolysing, carboxymethyl forming) (MNXR2925_i), EC 2.3.3.14, 4.1.3.21
   H2O + 2-oxoglutarate + acetyl-CoA(4-) <-> H(+) + (2R)-homocitrate + CoA  (intracellular)
   Genes: Msil_3619

28. acetaldehyde:NAD+ oxidoreductase (CoA-acetylating) (MNXR353_i), EC 1.2.1.10
   H(+) + NADH(2-) + acetyl-CoA(4-) <-> CoA + acetaldehyde + NAD(+)  (intracellular)
   Genes: Msil_1478 or MetaCyc_GCND_1506_MONOMER or MetaCyc_GCND_1735_MONOMER or MetaCyc_GCND_2386_MONOMER or MetaCyc_GCND_3484_MONOMER or MetaCyc_GCND_3936_MONOMER

29. Acetaldehyde:NADP+ oxidoreductase (MNXR658_i), EC 1.2.1.3, 1.2.1.4, 1.2.1.5
   H2O + NADP(+) + acetaldehyde <-> 2 H(+) + acetate + NADPH  (intracellular)
   Genes: Msil_2342 or MetaCyc_GCND_1506_MONOMER

30. Acetyl phosphate phosphohydrolase (MNXR461_i), EC 3.6.1.7
   H2O + acetyl phosphate(2-) <-> H(+) + acetate + phosphate  (intracellular)
   Genes: Msil_0085

31. diphosphate:acetate phosphotransferase (MNXR8294_i), EC 2.7.2.12
   acetyl phosphate(2-) + phosphate <-> diphosphate(3-) + acetate  (intracellular)
   Genes: Msil_2706 or Msil_2978

32. Acetate:CoA ligase (ADP-forming) (MNXR9724_i), EC 6.2.1.13
   CoA + acetate + ATP <-> acetyl-CoA(4-) + ADP + phosphate  (intracellular)
   Genes: Msil_1226 or MetaCyc_GCND_1250_MONOMER

33. acetyl-CoA:phosphate acetyltransferase (MNXR4502_i), EC 2.3.1.8
   CoA + acetyl phosphate(2-) <-> acetyl-CoA(4-) + phosphate  (intracellular)
   Genes: Msil_2705 or MetaCyc_GCND_2748_MONOMER

34. Acetyl-CoA:carbon-dioxide ligase (ADP-forming) (MNXR358_i), EC 6.4.1.2
   H(+) + malonyl-CoA(5-) + ADP + phosphate <-> acetyl-CoA(4-) + ATP + bicarbonate  (intracellular)
   Genes: Msil_0167 or Msil_1403 or Msil_3858 or Msil_3859

35. Acetyl-CoA hydrolase (MNXR429_i), EC 3.1.2.1
   H2O + acetyl-CoA(4-) <-> H(+) + CoA + acetate  (intracellular)
   Genes: MetaCyc_GCND_3051_MONOMER

36. enzyme N6-(dihydrolipoyl)lysine:NAD+ oxidoreductase (MNXR60456_i), EC 1.8.1.4
   H(+) + NADH(2-) + Enzyme N6-(lipoyl)lysine <-> dihydrolipoylprotein + NAD(+)  (intracellular)
   Genes: Msil_0522 or Msil_2506 or Msil_2504 or Msil_2505 or Msil_0519 or Msil_0520 or Msil_0521 or Msil_1639 or Msil_3729 or Msil_3730 or Msil_3731

37. (R)-Lactate:NAD+ oxidoreductase (MNXR3212_i), EC 1.1.1.28
   H(+) + NADH(2-) + pyruvate <-> (R)-lactate + NAD(+)  (intracellular)
   Genes: MetaCyc_GCND_1789_MONOMER

38. (R)-S-Lactoylglutathione hydrolase (MNXR2772_i), EC 3.1.2.6
   H(+) + (R)-lactate + glutathione <-> (R)-S-lactoylglutathionate(1-) + H2O  (intracellular)
   Genes: Msil_1898 or MetaCyc_GCND_1932_MONOMER

39. (R)-S-Lactoylglutathione methylglyoxal-lyase (isomerizing) (MNXR3231_i), EC 4.4.1.5
   methylglyoxal + glutathione <-> (R)-S-lactoylglutathionate(1-)  (intracellular)
   Genes: Msil_0199 or Msil_1643 or Msil_3783

40. (R)-Lactaldehyde:NAD+ 2-oxidoreductase (MNXR3205_i), EC 1.2.1.21, 1.2.1.23
   H2O + NAD(+) + (R)-lactaldehyde <-> 2 H(+) + NADH(2-) + (R)-lactate  (intracellular)

41. (S)-Lactate:NAD+ oxidoreductase (MNXR3215_i), EC 1.1.1.27
   H(+) + NADH(2-) + pyruvate <-> (S)-lactate + NAD(+)  (intracellular)
   Genes: MetaCyc_GCND_2544_MONOMER

42. ATP:pyruvate,water phosphotransferase (MNXR4414_i), EC 2.7.9.2
   H2O + pyruvate + ATP <-> 2 H(+) + AMP + phosphoenolpyruvate + phosphate  (intracellular)
   Genes: Msil_3702

43. (S)-malate:NADP+ oxidoreductase (MNXR3468_i), EC 1.1.1.299, 1.1.1.82
   H(+) + oxaloacetate + NADPH <-> NADP(+) + (S)-malate  (intracellular)
   Genes: Msil_2501 or MetaCyc_GCND_2544_MONOMER

44. Succinate:ubiquinone oxidoreductase (MNXR35686_i), EC 1.3.5.1
   succinate(2-) + Ubiquinone <-> Ubiquinol + fumarate(2-)  (intracellular)
   Genes: Msil_1722 or Msil_1723 or Msil_1724 or Msil_1725 or Msil_3562 or Msil_3563 or Msil_3564 or Msil_3565

Genes: Msil_2342, MetaCyc_GCND_1506_MONOMER, MetaCyc_GCND_1735_MONOMER, MetaCyc_GCND_2386_MONOMER, MetaCyc_GCND_3484_MONOMER, MetaCyc_GCND_3936_MONOMER, Msil_0519, Msil_0520, Msil_1639, Msil_3729, Msil_3730, Msil_3009, Msil_3010, Msil_0521, Msil_0522, Msil_2506, Msil_3731, MetaCyc_GCND_529_MONOMER, MetaCyc_GCND_528_MONOMER, MetaCyc_GCND_3784_MONOMER, Msil_3702, Msil_0968, MetaCyc_GCND_3757_MONOMER, Msil_2504, Msil_2505, Msil_1375, Msil_1718, Msil_1819, MetaCyc_GCND_1400_MONOMER, Msil_0162, Msil_0283, MetaCyc_GCND_288_MONOMER, Msil_2501, MetaCyc_GCND_1353_MONOMER, Msil_1360, MetaCyc_GCND_1385_MONOMER, Msil_2996, Msil_0137, Msil_0683, MetaCyc_GCND_697_MONOMER, Msil_3619, Msil_1478, Msil_2705, MetaCyc_GCND_2748_MONOMER, Msil_2706, Msil_2978, MetaCyc_GCND_2749_MONOMER, MetaCyc_GCND_3027_MONOMER, Msil_0716, Msil_1615, Msil_3442, MetaCyc_GCND_732_MONOMER, MetaCyc_GCND_1644_MONOMER, Msil_0199, Msil_1643, Msil_3783, Msil_1898, MetaCyc_GCND_1932_MONOMER, Msil_0083, MetaCyc_GCND_2544_MONOMER, MetaCyc_GCND_83_MONOMER, Msil_1325, MetaCyc_GCND_1350_MONOMER, Msil_2187, Msil_2816, Msil_1226, Msil_0167, Msil_1403, Msil_3858, Msil_3859, Msil_0085, Msil_2987, MetaCyc_GCND_1250_MONOMER, Msil_1722, Msil_1723, Msil_1724, Msil_1725, Msil_3562, Msil_3563, Msil_3564, Msil_3565, MetaCyc_GCND_1789_MONOMER, MetaCyc_GCND_3051_MONOMER